bg11-EX_photon_e:478.046-treatment_7h_40.5Context_Model (extrevaro/e-merlin): Membrane Lipid Metabolism
Organism: an organism or community that the file does not name
6 reactions and 9 genes.
The model file names no subsystems; reactions are grouped by the subsystem or pathway that their identifiers have in BiGG, VMH, KEGG or MetaCyc, so a group may be only a fragment of its pathway.

1. Acetyl-CoA C-acetyltransferase (ACACT1r), EC 2.3.1.9
   2 Acetyl-CoA -> Acetoacetyl-CoA + Coenzyme A  (cytosol)
   Genes: SGL_RS08620

2. Acetyl-CoA carboxylase (ACCOAC), EC 6.4.1.2
   ATP C10H12N5O13P3 + Acetyl-CoA + Bicarbonate <-> ADP C10H12N5O10P2 + H+ + Malonyl CoA C24H33N7O19P3S + Phosphate  (cytosol)
   Genes: SGL_RS12910 and SGL_RS13735 and SGL_RS13980 and SGL_RS17700

3. Malonyl-CoA-ACP transacylase (MCOATA), EC 2.3.1.-, 2.3.1.0, 2.3.1.39
   Acyl carrier protein + Malonyl CoA C24H33N7O19P3S <-> Malonyl-[acyl-carrier protein] + Coenzyme A  (cytosol)
   Genes: SGL_RS05440

4. Beta-ketoacyl-ACP synthase (KAS14), EC 2.3.1.-, 2.3.1.179, 2.3.1.180
   H+ + Malonyl-[acyl-carrier protein] + Acetyl-ACP -> Acetoacetyl-ACP + Acyl carrier protein + CO2  (cytosol)
   Genes: SGL_RS05665 or SGL_RS09325 or SGL_RS09720

5. Acetyl-CoA ACP transacylase (ACOATA), EC 2.3.1.-, 2.3.1.179, 2.3.1.180
   Acyl carrier protein + Acetyl-CoA <-> Coenzyme A + Acetyl-ACP  (cytosol)
   Genes: SGL_RS09325

6. Beta-ketoacyl-ACP synthase (2) (KAS15), EC 2.3.1.180
   H+ + Malonyl-[acyl-carrier protein] + Acetyl-CoA -> Acetoacetyl-ACP + CO2 + Coenzyme A  (cytosol)
   Genes: SGL_RS05665 or SGL_RS09720

Genes: SGL_RS08620, SGL_RS12910, SGL_RS13735, SGL_RS13980, SGL_RS17700, SGL_RS05665, SGL_RS09325, SGL_RS09720, SGL_RS05440